A KEGG organism pathway
Organism: Neisseria meningitidis MC58 (serogroup B) (Prokaryotes > Bacteria > Betaproteobacteria > Neisseria)
Derived from the reference map by orthology, which does not show that the pathway is active here.

[Reaction sequence 1]
1. L-Serine => O-Acetyl-L-serine. L-Serine + Acetyl-CoA <=> O-Acetyl-L-serine + CoA (R00586, EC 2.3.1.30). Catalysed by serine O-acetyltransferase: cysE (NMB0560).
2. O-Acetyl-L-serine + Hydrogen sulfide => L-Cysteine. O-Acetyl-L-serine + Hydrogen sulfide <=> L-Cysteine + Acetate (R00897, EC 2.5.1.47). Catalysed by cysteine synthase: cysK (NMB0763).

[Reaction sequence 2 (genes listed for only part of it)]
1. Sulfate <=> Adenylyl sulfate. ATP + Sulfate <=> Diphosphate + Adenylyl sulfate (R00529, EC 2.7.7.4). Catalysed by sulfate adenylyltransferase subunit 1: cysN-1 (NMB1153), cysN-2 (NMB1191); sulfate adenylyltransferase subunit 2: cysD-1 (NMB1154), cysD-2 (NMB1192).
2. Adenylyl sulfate => 3'-Phosphoadenylyl sulfate. Reaction R00509. No gene is listed for this step.
3. 3'-Phosphoadenylyl sulfate => Sulfite. Thioredoxin + 3'-Phosphoadenylyl sulfate <=> Thioredoxin disulfide + Sulfite + Adenosine 3',5'-bisphosphate (R02021, EC 1.8.4.8). Catalysed by phosphoadenosine phosphosulfate reductase: cysH-1 (NMB1155), cysH-2 (NMB1193).
4. Sulfite <=> Hydrogen sulfide. Hydrogen sulfide + 3 NADP+ + 3 H2O <=> Sulfite + 3 NADPH + 3 H+ (R00858, EC 1.8.1.2). Catalysed by sulfite reductase (NADPH) flavoprotein alpha-component: cysJ-1 (NMB1152), cysJ-2 (NMB1190); sulfite reductase (NADPH) hemoprotein beta-component: cysI-1 (NMB1151), cysI-2 (NMB1189).

[Further reactions]
  O-Succinyl-L-homoserine + Hydrogen sulfide => Succinate + L-Homocysteine. O-Succinyl-L-homoserine + Hydrogen sulfide <=> L-Homocysteine + Succinate (R01288, EC 2.5.1.48, 2.5.1.-). Catalysed by cystathionine gamma-synthase: metB (NMB0802); O-succinylhomoserine sulfhydrylase: NMB1609.
  L-Homoserine => O-Succinyl-L-homoserine. Succinyl-CoA + L-Homoserine <=> CoA + O-Succinyl-L-homoserine (R01777, EC 2.3.1.46). Catalysed by homoserine O-acetyltransferase/O-succinyltransferase: NMB0940.

[Other genes on the map]
  sbp (NMB1017): sulfate ABC transporter, periplasmic sulfate-binding protein [K02048]
  cysT (NMB0881): sulfate ABC transporter, permease protein [K02046]
  cysW (NMB0880): sulfate ABC transporter, permease protein [K02047]
  cysA (NMB0879): sulfate ABC transporter, ATP-binding protein [K02045; EC 7.3.2.3]

The pathway described above: Sulfur metabolism - Neisseria meningitidis MC58 (serogroup B)
KEGG pathway nme00920
Class: Metabolism > Energy metabolism

[Modules complete in this genome]
  Cysteine biosynthesis, serine => cysteine (M00021)
